Other Amino Acid Metabolism in an organism or community that the file does not name
Subsystem of SRR9206155.asm1 (Gibbons-Lab/2021_microbiome_course_data), a genome-scale metabolic model of an organism or community that the file does not name. It holds 3 reactions and 2 genes.
The model file names no subsystems; reactions are grouped by the subsystem or pathway that their identifiers have in BiGG, VMH, KEGG or MetaCyc, so a group may be only a fragment of its pathway.

1. Amidase (AMID4), EC 3.5.1.4
   Acetamide + H2O → Acetate + Ammonium  (cytosol)
   Genes: k141_44_426

2. Choline dehydrogenase (CHOLD), EC 1.1.1.1
   Choline + Nicotinamide adenine dinucleotide → Betaine aldehyde + H+ + Nicotinamide adenine dinucleotide - reduced  (cytosol)
   Genes: k141_27_97

3. NH4OH dissociation (NH4OHDs)
   H+ + Ammonium hydroxide ⇌ H2O + Ammonium  (cytosol)